Metabolic pathways - Sinorhizobium meliloti AK83 (part 7 of 9)
KEGG pathway smk01100
Organism: Sinorhizobium meliloti AK83 (Prokaryotes > Bacteria > Alphaproteobacteria > Sinorhizobium)
Derived from the reference map by orthology, which does not show that the pathway is active here.

## Further reactions
  L-Tyrosine + 3,4-Dihydroxy-L-phenylalanine <=> Dopaquinone. 3,4-Dihydroxy-L-phenylalanine + L-Tyrosine + Oxygen <=> Dopaquinone + 3,4-Dihydroxy-L-phenylalanine + H2O (R02078, EC 1.14.18.1). Catalysed by tyrosinase: Sinme_5620.
  Mandelonitrile <=> Prunasin. Prunasin + H2O <=> Mandelonitrile + D-Glucose (R02558, EC 3.2.1.21). Catalysed by beta-glucosidase: Sinme_2945.
  Prunasin <=> Amygdalin. Prunasin + D-Glucose <=> Amygdalin + H2O (R02985, EC 3.2.1.21). Catalysed by beta-glucosidase: Sinme_2945.
  Quercetin <=> Isoquercitrin. Isoquercitrin + H2O <=> Quercetin + beta-D-Glucose (R13065, EC 3.2.1.21). Catalysed by beta-glucosidase: Sinme_2945.
  4-Coumaryl alcohol <=> p-Hydroxyphenyl lignin (R04007, EC 1.11.1.21). Catalysed by catalase-peroxidase: Sinme_5518.
  Coniferyl alcohol <=> Guaiacyl lignin (R02596, EC 1.11.1.21). Catalysed by catalase-peroxidase: Sinme_5518.
  Sinapyl alcohol <=> Syringyl lignin (R03919, EC 1.11.1.21). Catalysed by catalase-peroxidase: Sinme_5518.
  Itaconate <=> Itaconyl-CoA. ATP + Itaconate + CoA <=> ADP + Orthophosphate + Itaconyl-CoA (R02404, EC 6.2.1.5). Catalysed by succinyl-CoA synthetase alpha subunit: Sinme_3107; succinyl-CoA synthetase beta subunit: Sinme_3108.
  Glycerone phosphate <=> Methylglyoxal. Glycerone phosphate <=> Methylglyoxal + Orthophosphate (R01016, EC 4.2.3.3). Catalysed by methylglyoxal synthase: Sinme_3488.
  2-Deoxy-5-keto-D-gluconic acid 6-phosphate <=> 2-Deoxy-5-keto-D-gluconic acid. 2-Deoxy-5-keto-D-gluconic acid + ATP <=> 2-Deoxy-5-keto-D-gluconic acid 6-phosphate + ADP (R05661, EC 2.7.1.92). Catalysed by 5-dehydro-2-deoxygluconokinase: Sinme_3684.
  D-Fructose 6-phosphate <=> D-Fructose 1,6-bisphosphate. Diphosphate + D-Fructose 6-phosphate <=> Orthophosphate + D-Fructose 1,6-bisphosphate (R00764, EC 2.7.1.90). Catalysed by diphosphate-dependent phosphofructokinase: Sinme_2170.
  D-Ribulose 5-phosphate <=> D-Ribulose. ATP + D-Ribulose <=> ADP + D-Ribulose 5-phosphate (R01526, EC 2.7.1.47). Catalysed by D-ribulokinase: Sinme_2486; D-ribulokinase: Sinme_2210.
  GTP <=> GMP. GTP + H2O <=> GMP + Diphosphate (R00426, EC 3.6.1.9). Catalysed by nucleoside triphosphate diphosphatase: Sinme_1268.
  GTP <=> Guanosine 3'-diphosphate 5'-triphosphate. ATP + GTP <=> AMP + Guanosine 3'-diphosphate 5'-triphosphate (R00429, EC 2.7.6.5). Catalysed by GTP diphosphokinase / guanosine-3',5'-bis(diphosphate) 3'-diphosphatase: Sinme_0859.
  Guanosine 3'-diphosphate 5'-triphosphate <=> Guanosine 3',5'-bis(diphosphate). Guanosine 3'-diphosphate 5'-triphosphate + H2O <=> Guanosine 3',5'-bis(diphosphate) + Orthophosphate (R03409, EC 3.6.1.11, 3.6.1.40). Catalysed by exopolyphosphatase / guanosine-5'-triphosphate,3'-diphosphate pyrophosphatase: Sinme_0464, Sinme_0984.
  Guanosine 3',5'-bis(diphosphate) <=> GDP. Guanosine 3',5'-bis(diphosphate) + H2O <=> GDP + Diphosphate (R00336, EC 3.1.7.2). Catalysed by GTP diphosphokinase / guanosine-3',5'-bis(diphosphate) 3'-diphosphatase: Sinme_0859.
  GDP <=> GTP. GTP + Pyruvate <=> GDP + Phosphoenolpyruvate (R00430, EC 2.7.1.40). Catalysed by pyruvate kinase: Sinme_2844.
  GTP <=> 3',5'-Cyclic GMP. GTP <=> 3',5'-Cyclic GMP + Diphosphate (R00434, EC 4.6.1.1). Catalysed by adenylate cyclase: Sinme_0109, Sinme_0232, Sinme_0986, Sinme_1933, Sinme_2499, Sinme_2824, Sinme_2913, Sinme_3048, Sinme_3587, Sinme_3872, Sinme_4267, Sinme_4322, Sinme_4942, Sinme_5233, Sinme_5317, Sinme_5528, Sinme_6056.
  Guanine <=> GMP. GMP + Diphosphate <=> Guanine + 5-Phospho-alpha-D-ribose 1-diphosphate (R01229, EC 2.4.2.22, 2.4.2.8). Catalysed by hypoxanthine phosphoribosyltransferase: Sinme_2708; xanthine phosphoribosyltransferase: Sinme_1539.
  Xanthine <=> Xanthosine 5'-phosphate. Xanthosine 5'-phosphate + Diphosphate <=> Xanthine + 5-Phospho-alpha-D-ribose 1-diphosphate (R02142, EC 2.4.2.22, 2.4.2.8). Catalysed by hypoxanthine phosphoribosyltransferase: Sinme_2708; xanthine phosphoribosyltransferase: Sinme_1539.
  Xanthosine 5'-phosphate <=> Xanthosine. Xanthosine 5'-phosphate + H2O <=> Xanthosine + Orthophosphate (R02719, EC 3.1.3.5). Catalysed by 5'/3'-nucleotidase: Sinme_1335; 5'-nucleotidase / UDP-sugar diphosphatase: Sinme_2857.
  Xanthosine <=> Xanthine. Xanthosine + Orthophosphate <=> Xanthine + alpha-D-Ribose 1-phosphate (R02297, EC 2.4.2.1). Catalysed by purine-nucleoside phosphorylase: Sinme_3460.
  dGTP <=> dGMP. dGTP + H2O <=> dGMP + Diphosphate (R01855, EC 3.6.1.-). Catalysed by XTP/dITP diphosphohydrolase: Sinme_0007.
  dGTP <=> Deoxyguanosine. dGTP + H2O <=> Deoxyguanosine + Triphosphate (R01856, EC 3.1.5.1). Catalysed by dGTPase: Sinme_1324.
  Deoxyguanosine <=> dGMP. dGMP + H2O <=> Deoxyguanosine + Orthophosphate (R01968, EC 3.1.3.5, 3.1.3.89). Catalysed by 5'/3'-nucleotidase: Sinme_1335; 5'-nucleotidase: Sinme_0899; 5'-nucleotidase / UDP-sugar diphosphatase: Sinme_2857.
  Deoxyguanosine <=> Guanine. Deoxyguanosine + Orthophosphate <=> Guanine + 2-Deoxy-D-ribose 1-phosphate (R01969, EC 2.4.2.1). Catalysed by purine-nucleoside phosphorylase: Sinme_3460.
  Dihydrofolate <=> Folate. Dihydrofolate + NAD+ <=> Folate + NADH + H+ (R02235, EC 1.5.1.3). Catalysed by dihydrofolate reductase: Sinme_2104.
  Folate <=> Tetrahydrofolate. Tetrahydrofolate + 2 NAD+ <=> Folate + 2 NADH + 2 H+ (R00937, EC 1.5.1.3). Catalysed by dihydrofolate reductase: Sinme_2104.
  Tetrahydrofolate <=> 10-Formyltetrahydrofolate. 10-Formyltetrahydrofolate + H2O <=> Formate + Tetrahydrofolate (R00944, EC 3.5.1.10). Catalysed by formyltetrahydrofolate deformylase: Sinme_2992, Sinme_3429.
  Folinic acid <=> 5,10-Methenyltetrahydrofolate. ATP + Folinic acid + H+ <=> ADP + Orthophosphate + 5,10-Methenyltetrahydrofolate (R02301, EC 6.3.3.2). Catalysed by 5-formyltetrahydrofolate cyclo-ligase: Sinme_2813, Sinme_3406.
  Tetrahydrofolate <=> 10-Formyltetrahydrofolate. L-Methionyl-tRNA + 10-Formyltetrahydrofolate <=> Tetrahydrofolate + N-Formylmethionyl-tRNA (R03940, EC 2.1.2.9). Catalysed by methionyl-tRNA formyltransferase: Sinme_0053, Sinme_6914.
  Tetrahydrofolate <=> 5,10-Methenyltetrahydrofolate. 5'-Phosphoribosylglycinamide + 5,10-Methenyltetrahydrofolate + H2O <=> 5'-Phosphoribosyl-N-formylglycinamide + Tetrahydrofolate (R04326, EC 2.1.2.2). Catalysed by phosphoribosylglycinamide formyltransferase 1: Sinme_0979.
  Folate <=> Tetrahydrofolate. Tetrahydrofolate + 2 NADP+ <=> Folate + 2 NADPH + 2 H+ (R00940, EC 1.5.1.3). Catalysed by dihydrofolate reductase: Sinme_2104.
  Dihydrofolate <=> Folate. Dihydrofolate + NADP+ <=> Folate + NADPH + H+ (R02236, EC 1.5.1.3). Catalysed by dihydrofolate reductase: Sinme_2104.
  L-Methionine <=> Methanethiol. O-Acetyl-L-homoserine + Methanethiol <=> L-Methionine + Acetate (R00651, EC 2.5.1.49). Catalysed by O-acetylhomoserine (thiol)-lyase: Sinme_1046.
  Thiosulfate <=> Sulfite. Thiosulfate + Cyanide ion <=> Sulfite + Thiocyanate (R01931, EC 2.8.1.1). Catalysed by thiosulfate/3-mercaptopyruvate sulfurtransferase: Sinme_1522, Sinme_4723.
  AMP <=> Adenine. AMP + H2O <=> Adenine + D-Ribose 5-phosphate (R00182, EC 3.2.2.4). Catalysed by AMP nucleosidase: Sinme_0756.
  Adenosine <=> Adenine. Adenosine + Orthophosphate <=> Adenine + alpha-D-Ribose 1-phosphate (R01561, EC 2.4.2.1). Catalysed by purine-nucleoside phosphorylase: Sinme_3460; purine-nucleoside/S-methyl-5'-thioadenosine phosphorylase / adenosine deaminase: Sinme_2390.
  AMP <=> Adenine. AMP + Diphosphate <=> Adenine + 5-Phospho-alpha-D-ribose 1-diphosphate (R00190, EC 2.4.2.7). Catalysed by adenine phosphoribosyltransferase: Sinme_2406.
  ATP <=> AMP. ATP + H2O <=> AMP + Diphosphate (R00087, EC 3.6.1.9). Catalysed by nucleoside triphosphate diphosphatase: Sinme_1268.
  ATP <=> 3',5'-Cyclic AMP. ATP <=> 3',5'-Cyclic AMP + Diphosphate (R00089, EC 4.6.1.1). Catalysed by adenylate cyclase: Sinme_0109, Sinme_0232, Sinme_0986, Sinme_1933, Sinme_2499, Sinme_2824, Sinme_2913, Sinme_3048, Sinme_3587, Sinme_3872, Sinme_4267, Sinme_4322, Sinme_4942, Sinme_5233, Sinme_5317, Sinme_5528, Sinme_6056.
  3',5'-Cyclic AMP <=> AMP. 3',5'-Cyclic AMP + H2O <=> AMP (R00191, EC 3.1.4.53). Catalysed by 3',5'-cyclic-AMP phosphodiesterase: Sinme_0106.
  dATP <=> dADP. dATP + Pyruvate <=> dADP + Phosphoenolpyruvate (R01138, EC 2.7.1.40). Catalysed by pyruvate kinase: Sinme_2844.
  dADP <=> dAMP. ATP + dAMP <=> ADP + dADP (R01547, EC 2.7.4.3). Catalysed by adenylate kinase: Sinme_1170.
  dAMP <=> Deoxyadenosine. dAMP + H2O <=> Deoxyadenosine + Orthophosphate (R02088, EC 3.1.3.5, 3.1.3.89). Catalysed by 5'/3'-nucleotidase: Sinme_1335; 5'-nucleotidase: Sinme_0899; 5'-nucleotidase / UDP-sugar diphosphatase: Sinme_2857.
  Deoxyadenosine <=> Deoxyinosine. Deoxyadenosine + H2O <=> Deoxyinosine + Ammonia (R02556, EC 3.5.4.4). Catalysed by adenosine deaminase: Sinme_3463.
  Deoxyadenosine <=> Adenine. Deoxyadenosine + Orthophosphate <=> Adenine + 2-Deoxy-D-ribose 1-phosphate (R02557, EC 2.4.2.1). Catalysed by purine-nucleoside phosphorylase: Sinme_3460.
  Sulfite <=> Sulfate. Sulfite + Oxygen + H2O <=> Sulfate + Hydrogen peroxide (R00533, EC 1.8.3.1). Catalysed by sulfite oxidase: Sinme_2886.
  Methanesulfonic acid <=> Sulfite. Methanesulfonic acid + Reduced FMN + Oxygen <=> FMN + Sulfite + H2O + Formaldehyde (R10206, EC 1.14.14.34, 1.14.14.5). Catalysed by FMN reductase: Sinme_4257.
  L-Methionine <=> Methanethiol. L-Methionine + H2O <=> Methanethiol + Ammonia + 2-Oxobutanoate (R00654, EC 4.4.1.11). Catalysed by methionine-gamma-lyase: Sinme_2258.
  Cob(II)yrinate a,c diamide <=> Cob(I)yrinate a,c diamide. 2 Cob(II)yrinate a,c diamide + Reduced FMN <=> 2 Cob(I)yrinate a,c diamide + FMN + 2 H+ (R05218, EC 1.16.8.-). Catalysed by cob(II)yrinic acid a,c-diamide reductase: Sinme_1657.
  Cob(I)yrinate a,c diamide <=> Adenosyl cobyrinate a,c diamide. Cob(I)yrinate a,c diamide + ATP <=> Adenosyl cobyrinate a,c diamide + Triphosphate (R05220, EC 2.5.1.17). Catalysed by cob(I)alamin adenosyltransferase: Sinme_2696; cob(I)alamin adenosyltransferase: Sinme_1928.
  1-(5'-Phosphoribosyl)-5-amino-4-imidazolecarboxamide <=> 5-Amino-4-imidazolecarboxyamide. 1-(5'-Phosphoribosyl)-5-amino-4-imidazolecarboxamide + Diphosphate <=> 5-Amino-4-imidazolecarboxyamide + 5-Phospho-alpha-D-ribose 1-diphosphate (R04378, EC 2.4.2.7). Catalysed by adenine phosphoribosyltransferase: Sinme_2406.
  Hypoxanthine <=> Adenine. Adenine + H2O <=> Hypoxanthine + Ammonia (R01244, EC 3.5.4.2). Catalysed by adenine deaminase: Sinme_2453, Sinme_4923, Sinme_6140, Sinme_6142.
  Hypoxanthine <=> Deoxyinosine. Deoxyinosine + Orthophosphate <=> Hypoxanthine + 2-Deoxy-D-ribose 1-phosphate (R02748, EC 2.4.2.1). Catalysed by purine-nucleoside phosphorylase: Sinme_3460.
  IMP <=> Hypoxanthine. IMP + Diphosphate <=> Hypoxanthine + 5-Phospho-alpha-D-ribose 1-diphosphate (R01132, EC 2.4.2.8). Catalysed by hypoxanthine phosphoribosyltransferase: Sinme_2708.
  Dimethylallyl diphosphate <=> tRNA containing 6-isopentenyladenosine. Dimethylallyl diphosphate + tRNA adenine <=> Diphosphate + tRNA containing 6-isopentenyladenosine (R01122, EC 2.5.1.75). Catalysed by tRNA dimethylallyltransferase: Sinme_2096.
  3-Methyl-2-oxobutanoic acid <=> [Dihydrolipoyllysine-residue (2-methylpropanoyl)transferase] S-(2-methylpropanoyl)dihydrolipoyllysine. 3-Methyl-2-oxobutanoic acid + Enzyme N6-(lipoyl)lysine <=> [Dihydrolipoyllysine-residue (2-methylpropanoyl)transferase] S-(2-methylpropanoyl)dihydrolipoyllysine + CO2 (R01701, EC 1.2.4.4). Catalysed by 2-oxoisovalerate dehydrogenase E1 component subunit alpha: Sinme_2988; 2-oxoisovalerate dehydrogenase E1 component subunit beta: Sinme_2989; 2-oxoisovalerate dehydrogenase E1 component: Sinme_4150.
  2-Oxobutanoate <=> 2-(alpha-Hydroxypropyl)thiamine diphosphate. 2-Oxobutanoate + Thiamin diphosphate <=> 2-(alpha-Hydroxypropyl)thiamine diphosphate + CO2 (R10996, EC 1.2.4.4). Catalysed by 2-oxoisovalerate dehydrogenase E1 component subunit alpha: Sinme_2988; 2-oxoisovalerate dehydrogenase E1 component subunit beta: Sinme_2989; 2-oxoisovalerate dehydrogenase E1 component: Sinme_4150.
  2-(alpha-Hydroxypropyl)thiamine diphosphate <=> Enzyme N6-(S-propyldihydrolipoyl)lysine. 2-(alpha-Hydroxypropyl)thiamine diphosphate + Enzyme N6-(lipoyl)lysine <=> Enzyme N6-(S-propyldihydrolipoyl)lysine + Thiamin diphosphate (R10997, EC 1.2.4.4). Catalysed by 2-oxoisovalerate dehydrogenase E1 component subunit alpha: Sinme_2988; 2-oxoisovalerate dehydrogenase E1 component subunit beta: Sinme_2989; 2-oxoisovalerate dehydrogenase E1 component: Sinme_4150.
  (S)-3-Methyl-2-oxopentanoic acid <=> [Dihydrolipoyllysine-residue (2-methylpropanoyl)transferase] S-(2-methylbutanoyl)dihydrolipoyllysine. (S)-3-Methyl-2-oxopentanoic acid + Enzyme N6-(lipoyl)lysine <=> [Dihydrolipoyllysine-residue (2-methylpropanoyl)transferase] S-(2-methylbutanoyl)dihydrolipoyllysine + CO2 (R04225, EC 1.2.4.4). Catalysed by 2-oxoisovalerate dehydrogenase E1 component subunit alpha: Sinme_2988; 2-oxoisovalerate dehydrogenase E1 component subunit beta: Sinme_2989; 2-oxoisovalerate dehydrogenase E1 component: Sinme_4150.
  (S)-2-Methylbutanoyl-CoA <=> [Dihydrolipoyllysine-residue (2-methylpropanoyl)transferase] S-(2-methylbutanoyl)dihydrolipoyllysine. (S)-2-Methylbutanoyl-CoA + Enzyme N6-(dihydrolipoyl)lysine <=> CoA + [Dihydrolipoyllysine-residue (2-methylpropanoyl)transferase] S-(2-methylbutanoyl)dihydrolipoyllysine (R03174, EC 2.3.1.168). Catalysed by 2-oxoisovalerate dehydrogenase E2 component (dihydrolipoyl transacylase): Sinme_2990.
  alpha-D-Glucose <=> D-Fructose (R00878, EC 5.3.1.5). Catalysed by xylose isomerase: Sinme_2948.
  D-Fructose <=> D-Fructose 6-phosphate. ATP + D-Fructose <=> ADP + D-Fructose 6-phosphate (R00760, EC 2.7.1.4). Catalysed by fructokinase: Sinme_0120, Sinme_3037.
  D-Fructose 1-phosphate <=> Glycerone phosphate. D-Fructose 1-phosphate <=> Glycerone phosphate + D-Glyceraldehyde (R02568, EC 4.1.2.13). Catalysed by fructose-bisphosphate aldolase, class I: Sinme_2822; fructose-bisphosphate aldolase, class II: Sinme_3973, Sinme_4846.
  D-Mannose <=> D-Mannose 6-phosphate. Protein N(pi)-phospho-L-histidine + D-Mannose <=> Protein histidine + D-Mannose 6-phosphate (R02630, EC 2.7.1.191). Catalysed by mannose PTS system EIIA component: Sinme_3372.
  alpha-D-Glucose <=> beta-D-Glucose (R01602, EC 5.1.3.3). Catalysed by aldose 1-epimerase: Sinme_3177, Sinme_5466.
  beta-D-Glucose <=> beta-D-Glucose 6-phosphate. ATP + beta-D-Glucose <=> ADP + beta-D-Glucose 6-phosphate (R01600, EC 2.7.1.2). Catalysed by glucokinase: Sinme_3489.
  CTP <=> CMP. CTP + H2O <=> CMP + Diphosphate (R00515, EC 3.6.1.9, 3.6.1.-). Catalysed by nucleoside triphosphate diphosphatase: Sinme_1268; nucleoside triphosphate pyrophosphatase: Sinme_0304, Sinme_3334.
  CMP <=> Cytidine. CMP + H2O <=> Cytidine + Orthophosphate (R00511, EC 3.1.3.5). Catalysed by 5'/3'-nucleotidase: Sinme_1335; 5'-nucleotidase / UDP-sugar diphosphatase: Sinme_2857.
  Cytidine <=> Uridine. Cytidine + H2O <=> Uridine + Ammonia (R01878, EC 3.5.4.5). Catalysed by cytidine deaminase: Sinme_3459.
  Uracil <=> Cytosine. Cytosine + H2O <=> Uracil + Ammonia (R00974, EC 3.5.4.1). Catalysed by cytosine/creatinine deaminase: Sinme_5521.
  Uracil <=> Pseudouridine 5'-phosphate. Uracil + D-Ribose 5-phosphate <=> Pseudouridine 5'-phosphate + H2O (R01055, EC 4.2.1.70). Catalysed by pseudouridylate synthase: Sinme_1706.
  CDP <=> CMP. ATP + CMP <=> ADP + CDP (R00512, EC 2.7.4.25). Catalysed by CMP/dCMP kinase: Sinme_3581.
  dCTP <=> dUTP. dCTP + H2O <=> dUTP + Ammonia (R02325, EC 3.5.4.13). Catalysed by dCTP deaminase: Sinme_0167.
  dUDP <=> dUMP. ATP + dUMP <=> ADP + dUDP (R02098, EC 2.7.4.9). Catalysed by dTMP kinase: Sinme_1503.
  dUMP <=> dCMP. dCMP + H2O <=> dUMP + Ammonia (R01663, EC 3.5.4.12). Catalysed by dCMP deaminase: Sinme_1440.
  L-Lysine <=> (3S)-3,6-Diaminohexanoate (R00461, EC 5.4.3.2). Catalysed by lysine 2,3-aminomutase: Sinme_3605, Sinme_6425.
  D-Lysine <=> 6-Amino-2-oxohexanoate. D-Lysine + 2-Oxo acid <=> 6-Amino-2-oxohexanoate + D-Amino acid (R02851, EC 2.6.1.21). Catalysed by D-alanine transaminase: Sinme_1264, Sinme_5456.
  L-Serine <=> Dehydroalanine. L-Serine <=> Dehydroalanine + H2O (R00590, EC 4.3.1.17). Catalysed by L-serine dehydratase: Sinme_1204.
  L-Serine <=> L-Cysteine. L-Serine + Hydrogen sulfide <=> L-Cysteine + H2O (R00891, EC 4.2.1.22). Catalysed by cystathionine beta-synthase: Sinme_6864.
  L-Serine <=> 5,10-Methylenetetrahydromethanopterin. L-Serine + 5,6,7,8-Tetrahydromethanopterin <=> 5,10-Methylenetetrahydromethanopterin + Glycine + H2O (R09099, EC 2.1.2.1). Catalysed by glycine hydroxymethyltransferase: Sinme_1005, Sinme_6631, Sinme_6660.
  D-Glycerate <=> 2-Hydroxy-3-oxopropanoate. D-Glycerate + NAD+ <=> 2-Hydroxy-3-oxopropanoate + NADH + H+ (R01745, EC 1.1.1.60). Catalysed by 2-hydroxy-3-oxopropionate reductase: Sinme_4349, Sinme_5367.
  D-Glycerate <=> 2-Hydroxy-3-oxopropanoate. D-Glycerate + NADP+ <=> 2-Hydroxy-3-oxopropanoate + NADPH + H+ (R01747, EC 1.1.1.60). Catalysed by 2-hydroxy-3-oxopropionate reductase: Sinme_4349, Sinme_5367.
  N-Acetyl-D-glucosamine <=> N-Acetyl-alpha-D-glucosamine 1-phosphate. N-Acetyl-D-glucosamine + ATP <=> N-Acetyl-alpha-D-glucosamine 1-phosphate + ADP (R08968, EC 2.7.1.162, 2.7.1.-). Catalysed by N-acetylmuramate 1-kinase: Sinme_3368.
  Chitobiose <=> N-Acetyl-D-glucosamine. Chitobiose + H2O <=> 2 N-Acetyl-D-glucosamine (R00022, EC 3.2.1.52). Catalysed by beta-N-acetylhexosaminidase: Sinme_1327; hexosaminidase: Sinme_4878.
  Uroporphyrinogen I <=> Coproporphyrinogen I. Uroporphyrinogen I <=> Coproporphyrinogen I + 4 CO2 (R04972, EC 4.1.1.37). Catalysed by uroporphyrinogen decarboxylase: Sinme_3332.
  Heme <=> Heme O. Heme + H2O + trans,trans-Farnesyl diphosphate <=> Heme O + Diphosphate (R07411, EC 2.5.1.141). Catalysed by heme o synthase: Sinme_0613.
  Heme O <=> Heme A. Heme O + H2O + 2 Acceptor <=> Heme A + 2 Reduced acceptor (R07412, EC 1.17.99.9). Catalysed by heme a synthase: Sinme_1037.
  Hydroxyproline <=> L-1-Pyrroline-3-hydroxy-5-carboxylate. Hydroxyproline + NAD+ <=> L-1-Pyrroline-3-hydroxy-5-carboxylate + NADH + H+ (R03291, EC 1.5.1.2). Catalysed by pyrroline-5-carboxylate reductase: Sinme_2385, Sinme_4167, Sinme_6446.
  Hydroxyproline <=> L-1-Pyrroline-3-hydroxy-5-carboxylate. Hydroxyproline + NADP+ <=> L-1-Pyrroline-3-hydroxy-5-carboxylate + NADPH + H+ (R03293, EC 1.5.1.2). Catalysed by pyrroline-5-carboxylate reductase: Sinme_2385, Sinme_4167, Sinme_6446.
  alpha-D-Ribose 1-phosphate <=> D-Ribose 5-phosphate (R01057, EC 5.4.2.2, 5.4.2.7). Catalysed by phosphoglucomutase: Sinme_2901; phosphopentomutase: Sinme_3464.
  UMP <=> UTP. UTP + H2O <=> UMP + Diphosphate (R00662, EC 3.6.1.9, 3.6.1.-). Catalysed by nucleoside triphosphate diphosphatase: Sinme_1268; nucleoside triphosphate pyrophosphatase: Sinme_0304, Sinme_3334.
  UMP <=> Uridine. UMP + H2O <=> Uridine + Orthophosphate (R00963, EC 3.1.3.5). Catalysed by 5'/3'-nucleotidase: Sinme_1335; 5'-nucleotidase / UDP-sugar diphosphatase: Sinme_2857.
  UMP <=> Uracil. UMP + Diphosphate <=> Uracil + 5-Phospho-alpha-D-ribose 1-diphosphate (R00966, EC 2.4.2.9). Catalysed by uracil phosphoribosyltransferase: Sinme_3462.
  Thiamin diphosphate <=> Thiamin triphosphate. Thiamin diphosphate + ADP <=> Thiamin triphosphate + AMP (R11319, EC 2.7.4.3). Catalysed by adenylate kinase: Sinme_1170.
  Inositol 1-phosphate <=> myo-Inositol. Inositol 1-phosphate + H2O <=> myo-Inositol + Orthophosphate (R01185, EC 3.1.3.25). Catalysed by myo-inositol-1(or 4)-monophosphatase: Sinme_0517, Sinme_2833, Sinme_3816, Sinme_4008, Sinme_4017.
  myo-Inositol <=> 2,4,6/3,5-Pentahydroxycyclohexanone. myo-Inositol + NAD+ <=> 2,4,6/3,5-Pentahydroxycyclohexanone + NADH + H+ (R01183, EC 1.1.1.18). Catalysed by myo-inositol 2-dehydrogenase / D-chiro-inositol 1-dehydrogenase: Sinme_4524.
  2,4,6/3,5-Pentahydroxycyclohexanone <=> 3D-3,5/4-Trihydroxycyclohexane-1,2-dione. 2,4,6/3,5-Pentahydroxycyclohexanone <=> 3D-3,5/4-Trihydroxycyclohexane-1,2-dione + H2O (R02782, EC 4.2.1.44). Catalysed by inosose dehydratase: Sinme_3682.
  3D-3,5/4-Trihydroxycyclohexane-1,2-dione <=> 5-Deoxy-D-glucuronate. 3D-3,5/4-Trihydroxycyclohexane-1,2-dione + H2O <=> 5-Deoxy-D-glucuronate (R08603, EC 3.7.1.22). Catalysed by 3D-(3,5/4)-trihydroxycyclohexane-1,2-dione acylhydrolase (decyclizing): Sinme_3683.
  5-Deoxy-D-glucuronate <=> 2-Deoxy-5-keto-D-gluconic acid (R08503, EC 5.3.1.30). Catalysed by 5-deoxy-glucuronate isomerase: Sinme_3681.
  Menaquinone <=> Menaquinol. Menaquinone + H+ + NADH <=> Menaquinol + NAD+ (R02964, EC 1.6.5.2). Catalysed by NAD(P)H dehydrogenase (quinone): Sinme_2970; NAD(P)H dehydrogenase (quinone): Sinme_1537, Sinme_6292, Sinme_6597; NAD(P)H dehydrogenase (quinone): Sinme_2060.
  4-Hydroxybenzoate <=> 3,4-Dihydroxybenzoate. 4-Hydroxybenzoate + Oxygen + NADPH + H+ <=> 3,4-Dihydroxybenzoate + NADP+ + H2O (R01298, EC 1.14.13.2). Catalysed by p-hydroxybenzoate 3-monooxygenase: Sinme_4246.
  2-Polyprenyl-6-methoxyphenol <=> 2-Polyprenyl-6-methoxy-1,4-benzoquinone. 2-Polyprenyl-6-methoxyphenol + Oxygen <=> 2-Polyprenyl-6-methoxy-1,4-benzoquinone + H2O (R08773, EC 1.14.13.-). Catalysed by 2-octaprenyl-6-methoxyphenol hydroxylase: Sinme_1577, Sinme_3183.
  2-Polyprenyl-6-methoxy-1,4-benzoquinone <=> 2-Polyprenyl-3-methyl-6-methoxy-1,4-benzoquinone. 2-Polyprenyl-6-methoxy-1,4-benzoquinone + S-Adenosyl-L-methionine <=> 2-Polyprenyl-3-methyl-6-methoxy-1,4-benzoquinone + S-Adenosyl-L-homocysteine (R08774). Catalysed by demethylmenaquinone methyltransferase / 2-methoxy-6-polyprenyl-1,4-benzoquinol methylase: Sinme_3695.
  Links Ubiquinol and Ubiquinone. 2 Ubiquinol + Oxygen + 4 H+ <=> 2 Ubiquinone + 2 H2O + 4 H+ (R11325, EC 7.1.1.7). Catalysed by cytochrome bd ubiquinol oxidase subunit I: Sinme_0202; cytochrome bd ubiquinol oxidase subunit II: Sinme_0201.
  Links Ubiquinol and Ubiquinone. 2 Ubiquinol + Oxygen + 8 H+ <=> 2 Ubiquinone + 2 H2O + 8 H+ (R11335, EC 7.1.1.3). Catalysed by cytochrome o ubiquinol oxidase subunit II: Sinme_4418; cytochrome o ubiquinol oxidase subunit I: Sinme_4417.
  Carboxynorspermidine <=> Norspermidine. Carboxynorspermidine <=> Norspermidine + CO2 (R09082, EC 4.1.1.96). Catalysed by carboxynorspermidine decarboxylase: Sinme_4194.
  meso-2,6-Diaminoheptanedioate <=> UDP-N-acetylmuramoyl-L-alanyl-gamma-D-glutamyl-meso-2,6-diaminopimelate. ATP + UDP-N-acetylmuramoyl-L-alanyl-D-glutamate + meso-2,6-Diaminoheptanedioate <=> ADP + Orthophosphate + UDP-N-acetylmuramoyl-L-alanyl-gamma-D-glutamyl-meso-2,6-diaminopimelate (R02788, EC 6.3.2.13). Catalysed by UDP-N-acetylmuramoyl-L-alanyl-D-glutamate--2,6-diaminopimelate ligase: Sinme_2161.
  UDP-N-acetylmuramoyl-L-alanyl-gamma-D-glutamyl-meso-2,6-diaminopimelate <=> UDP-N-acetylmuramoyl-L-alanyl-D-glutamyl-6-carboxy-L-lysyl-D-alanyl-D-alanine. ATP + UDP-N-acetylmuramoyl-L-alanyl-gamma-D-glutamyl-meso-2,6-diaminopimelate + D-Alanyl-D-alanine <=> ADP + Orthophosphate + UDP-N-acetylmuramoyl-L-alanyl-D-glutamyl-6-carboxy-L-lysyl-D-alanyl-D-alanine (R04617, EC 6.3.2.10). Catalysed by UDP-N-acetylmuramoyl-tripeptide--D-alanyl-D-alanine ligase: Sinme_2160.
  UDP-N-acetylmuramoyl-L-alanyl-D-glutamyl-6-carboxy-L-lysyl-D-alanyl-D-alanine <=> Undecaprenyl-diphospho-N-acetylmuramoyl-L-alanyl-D-glutamyl-meso-2,6-diaminopimeloyl-D-alanyl-D-alanine. UDP-N-acetylmuramoyl-L-alanyl-D-glutamyl-6-carboxy-L-lysyl-D-alanyl-D-alanine + di-trans,poly-cis-Undecaprenyl phosphate <=> UMP + Undecaprenyl-diphospho-N-acetylmuramoyl-L-alanyl-D-glutamyl-meso-2,6-diaminopimeloyl-D-alanyl-D-alanine (R05630, EC 2.7.8.13). Catalysed by phospho-N-acetylmuramoyl-pentapeptide-transferase: Sinme_2159.
  Undecaprenyl-diphospho-N-acetylmuramoyl-L-alanyl-D-glutamyl-meso-2,6-diaminopimeloyl-D-alanyl-D-alanine <=> Undecaprenyl-diphospho-N-acetylmuramoyl-(N-acetylglucosamine)-L-alanyl-D-glutamyl-meso-2,6-diaminopimeloyl-D-alanyl-D-alanine. Undecaprenyl-diphospho-N-acetylmuramoyl-L-alanyl-D-glutamyl-meso-2,6-diaminopimeloyl-D-alanyl-D-alanine + UDP-N-acetyl-alpha-D-glucosamine <=> Undecaprenyl-diphospho-N-acetylmuramoyl-(N-acetylglucosamine)-L-alanyl-D-glutamyl-meso-2,6-diaminopimeloyl-D-alanyl-D-alanine + UDP (R05032, EC 2.4.1.227). Catalysed by UDP-N-acetylglucosamine--N-acetylmuramyl-(pentapeptide) pyrophosphoryl-undecaprenol N-acetylglucosamine transferase: Sinme_2156.
  UDP-glucose <=> D-Glucose 1-phosphate. UDP-glucose + H2O <=> UMP + D-Glucose 1-phosphate (R00287, EC 3.6.1.9). Catalysed by nucleoside triphosphate diphosphatase: Sinme_1268.
  Sucrose <=> D-Glucose + D-Fructose. Sucrose + H2O <=> D-Fructose + D-Glucose (R00801, EC 3.2.1.20). Catalysed by alpha-glucosidase: Sinme_0392, Sinme_2454.
  UDP-glucose <=> alpha,alpha'-Trehalose 6-phosphate. UDP-glucose + alpha-D-Glucose 6-phosphate <=> UDP + alpha,alpha'-Trehalose 6-phosphate (R02737, EC 2.4.1.15). Catalysed by trehalose 6-phosphate synthase: Sinme_5369.
  Cellobiose <=> D-Glucose. Cellobiose + H2O <=> 2 D-Glucose (R00306, EC 3.2.1.21). Catalysed by beta-glucosidase: Sinme_2945.
  Cellodextrin <=> Cellobiose. Cellodextrin + (n-2) H2O <=> (n-2) D-Glucose + Cellobiose (R02887, EC 3.2.1.21). Catalysed by beta-glucosidase: Sinme_2945.
  beta-D-Glucoside <=> D-Glucose. beta-D-Glucoside + H2O <=> D-Glucose + ROH (R03527, EC 3.2.1.21). Catalysed by beta-glucosidase: Sinme_2945.
  D-Glucuronolactone <=> D-Glucarate. D-Glucuronolactone + NAD+ + 2 H2O <=> D-Glucarate + NADH + H+ (R02957, EC 1.2.1.3). Catalysed by aldehyde dehydrogenase (NAD+): Sinme_2553, Sinme_4900, Sinme_5516, Sinme_6222.
  D-Glucarate <=> 5-Dehydro-4-deoxy-D-glucarate. D-Glucarate <=> 5-Dehydro-4-deoxy-D-glucarate + H2O (R02752, EC 4.2.1.40). Catalysed by glucarate dehydratase: Sinme_5478.
  5-Dehydro-4-deoxy-D-glucarate <=> 2,5-Dioxopentanoate. 5-Dehydro-4-deoxy-D-glucarate <=> 2,5-Dioxopentanoate + H2O + CO2 (R02279, EC 4.2.1.41). Catalysed by 5-dehydro-4-deoxyglucarate dehydratase: Sinme_5980.
  2,5-Dioxopentanoate <=> 2-Oxoglutarate. 2,5-Dioxopentanoate + NAD+ + H2O <=> 2-Oxoglutarate + NADH + H+ (R11768, EC 1.2.1.-). Catalysed by alpha-ketoglutaric semialdehyde dehydrogenase: Sinme_4533.
  D-Glucarate <=> 2-Dehydro-3-deoxy-D-glucarate. D-Glucarate <=> 2-Dehydro-3-deoxy-D-glucarate + H2O (R08056, EC 4.2.1.40). Catalysed by glucarate dehydratase: Sinme_5478.
  L-Arabinonate <=> 2-Dehydro-3-deoxy-L-arabinonate. L-Arabinonate <=> 2-Dehydro-3-deoxy-L-arabinonate + H2O (R02522, EC 4.2.1.25). Catalysed by L-arabonate dehydrase: Sinme_4534.
  O-Succinyl-L-homoserine <=> 2-Oxobutanoate. O-Succinyl-L-homoserine + H2O <=> 2-Oxobutanoate + Succinate + Ammonia (R00999, EC 2.5.1.48). Catalysed by cystathionine gamma-synthase: Sinme_3407.
  O-Succinyl-L-homoserine <=> L-Homocysteine. O-Succinyl-L-homoserine + Hydrogen sulfide <=> L-Homocysteine + Succinate (R01288, EC 2.5.1.48, 2.5.1.-). Catalysed by cystathionine gamma-synthase: Sinme_3407; O-succinylhomoserine sulfhydrylase: Sinme_0166.
  Indolepyruvate <=> Indole-3-acetaldehyde. Indolepyruvate <=> Indole-3-acetaldehyde + CO2 (R01974, EC 4.1.1.74). Catalysed by indolepyruvate decarboxylase: Sinme_5681.
  Indole-3-acetaldehyde <=> Indole-3-acetate. Indole-3-acetaldehyde + NAD+ + H2O <=> Indole-3-acetate + NADH + H+ (R02678, EC 1.2.1.3). Catalysed by aldehyde dehydrogenase (NAD+): Sinme_2553, Sinme_4900, Sinme_5516, Sinme_6222.
  (Indol-3-yl)acetamide <=> Indole-3-acetate. (Indol-3-yl)acetamide + H2O <=> Indole-3-acetate + Ammonia (R03096, EC 3.5.1.4). Catalysed by amidase: Sinme_5525, Sinme_5947, Sinme_6750.
  (Indol-3-yl)acetamide <=> 3-Indoleacetonitrile. (Indol-3-yl)acetamide <=> 3-Indoleacetonitrile + H2O (R04020, EC 4.2.1.84). Catalysed by nitrile hydratase subunit alpha: Sinme_2084; nitrile hydratase subunit beta: Sinme_2083.
  3-Hydroxyanthranilate <=> Cinnavalininate. 2 3-Hydroxyanthranilate + 4 Oxygen <=> Cinnavalininate + 2 Superoxide + 2 Hydrogen peroxide + 2 H+ (R02670, EC 1.11.1.21, 1.11.1.6). Catalysed by catalase: Sinme_0473, Sinme_4163; catalase-peroxidase: Sinme_5518.
  Nicotinate D-ribonucleotide <=> Nicotinate. Nicotinate D-ribonucleotide + Diphosphate + ADP + Orthophosphate <=> Nicotinate + 5-Phospho-alpha-D-ribose 1-diphosphate + ATP + H2O + H+ (R01724, EC 6.3.4.21). Catalysed by nicotinate phosphoribosyltransferase: Sinme_0223.
  Nicotinate <=> Nicotinamide. Nicotinamide + H2O <=> Nicotinate + Ammonia (R01268, EC 3.5.1.19). Catalysed by nicotinamidase/pyrazinamidase: Sinme_0222.
  Nicotinate D-ribonucleotide <=> Deamino-NAD+. Deamino-NAD+ + H2O <=> AMP + Nicotinate D-ribonucleotide (R03004, EC 3.6.1.22, 3.6.1.9). Catalysed by NAD+ diphosphatase: Sinme_3555; nucleoside triphosphate diphosphatase: Sinme_1268.
  Nicotinate D-ribonucleotide <=> Nicotinate D-ribonucleoside. Nicotinate D-ribonucleotide + H2O <=> Nicotinate D-ribonucleoside + Orthophosphate (R03346, EC 3.1.3.5). Catalysed by 5'/3'-nucleotidase: Sinme_1335; 5'-nucleotidase / UDP-sugar diphosphatase: Sinme_2857.
  Nicotinate D-ribonucleoside <=> Nicotinate. Nicotinate D-ribonucleoside + Orthophosphate <=> Nicotinate + alpha-D-Ribose 1-phosphate + H+ (R02295, EC 2.4.2.1). Catalysed by purine-nucleoside phosphorylase: Sinme_3460.
  NAD+ <=> NADP+. ATP + NAD+ <=> ADP + NADP+ (R00104, EC 2.7.1.23). Catalysed by NAD+ kinase: Sinme_1125, Sinme_6417, Sinme_6486.
  NAD+ <=> NADP+. NADPH + NAD+ <=> NADP+ + NADH (R00112, EC 1.6.1.1). Catalysed by NAD(P) transhydrogenase: Sinme_1633.
  NAD+ <=> NADP+. NADPH + NAD+ + H+ <=> NADP+ + NADH + H+ (R13176, EC 7.1.1.1). Catalysed by proton-translocating NAD(P)+ transhydrogenase subunit alpha: Sinme_2915, Sinme_2916; proton-translocating NAD(P)+ transhydrogenase subunit beta: Sinme_2914.
  dGDP <=> dGTP. dGTP + Pyruvate <=> dGDP + Phosphoenolpyruvate (R01858, EC 2.7.1.40). Catalysed by pyruvate kinase: Sinme_2844.
  dGDP <=> dGMP. ATP + dGMP <=> ADP + dGDP (R02090, EC 2.7.4.8). Catalysed by guanylate kinase: Sinme_0943.
  dCDP <=> dCMP. ATP + dCMP <=> ADP + dCDP (R01665, EC 2.7.4.25). Catalysed by CMP/dCMP kinase: Sinme_3581.
